Tetracycline biosynthesis in Synechococcus sp. (strain ATCC 27264 / PCC 7002 / PR-6)
Subsystem of Path2Models BMID000000140834, a genome-scale metabolic model of Synechococcus sp. (strain ATCC 27264 / PCC 7002 / PR-6). It holds 1 reaction and 4 genes.
The model assigns no subsystems; reactions are grouped by the KEGG pathway of their KEGG reaction, so a group may be only a fragment of its pathway. Arrows are two-way because the pipeline did not curate directions.

1. Acetyl-CoA:carbon-dioxide ligase (ADP-forming) (MNXR358_i), EC 6.4.1.2
   H(+) + malonyl-CoA(5-) + ADP + phosphate ⇌ acetyl-CoA(4-) + ATP + bicarbonate  (intracellular)
   Genes: SYNPCC7002_A0052 or SYNPCC7002_A0058 or SYNPCC7002_A2127 or SYNPCC7002_A2443